Cardiolipin Biosynthesis CL(18:1(9Z)/20:2(11Z,14Z)/16:1(9Z)/18:2(9Z,12Z)) (PW298240)

Organism: Mus musculus
Category: Metabolic
Propagated by homology from PW216867

Summary
Cardiolipin (CL) is an important component of the inner mitochondrial membrane where it constitutes about 20% of the total lipid composition. It is essential for the optimal function of numerous enzymes that are involved in mitochondrial energy metabolism (Wikipedia). Cardiolipin biosynthesis occurs mainly in the mitochondria, but there also exists an alternative synthesis route for CDP-diacylglycerol that takes place in the endoplasmic reticulum. This second route may supplement this pathway. All membrane-localized enzymes are coloured dark green in the image. First, dihydroxyacetone phosphate (or glycerone phosphate) from glycolysis is used by the cytosolic enzyme glycerol-3-phosphate dehydrogenase [NAD(+)] to synthesize sn-glycerol 3-phosphate. Second, the mitochondrial outer membrane enzyme glycerol-3-phosphate acyltransferase esterifies an acyl-group to the sn-1 position of sn-glycerol 3-phosphate to form 1-acyl-sn-glycerol 3-phosphate (lysophosphatidic acid or LPA). Third, the enzyme 1-acyl-sn-glycerol-3-phosphate acyltransferase converts LPA into phosphatidic acid (PA or 1,2-diacyl-sn-glycerol 3-phosphate) by esterifying an acyl-group to the sn-2 position of the glycerol backbone. PA is then transferred to the inner mitochondrial membrane to continue cardiolipin synthesis. Fourth, magnesium-dependent phosphatidate cytidylyltransferase catalyzes the conversion of PA into CDP-diacylglycerol. Fifth, CDP-diacylglycerol--glycerol-3-phosphate 3-phosphatidyltransferase synthesizes phosphatidylglycerophosphate (PGP). Sixth, phosphatidylglycerophosphatase and protein-tyrosine phosphatase dephosphorylates PGP to form phosphatidylglycerol (PG). Last, cardiolipin synthase catalyzes the synthesis of cardiolipin by transferring a phosphatidyl group from a second CDP-diacylglycerol to PG. It requires a divalent metal cation cofactor.

Reactions among these elements
1. Dihydroxyacetone phosphate + NADH => Glycerol 3-phosphate + NAD; enzyme: Glycerol-3-phosphate dehydrogenase [NAD(+)], cytoplasmic (Gpd1)
2. Oleoyl-CoA + Glycerol 3-phosphate => Coenzyme A + LysoPA(18:1(9Z)/0:0); enzyme: Glycerol-3-phosphate acyltransferase (Gpam), glycerol-3-phosphate acyltransferase
3. LysoPA(18:1(9Z)/0:0) + Eicosadienoyl-CoA => Coenzyme A + PA(18:1(9Z)/20:2(11Z,14Z)); enzyme: 1-Acyl-sn-glycerol-3-phosphate acyltransferase epsilon

Proteins
Glycerol-3-phosphate dehydrogenase [NAD(+)], cytoplasmic (Gpd1, P13707); Glycerol-3-phosphate dehydrogenase [NAD(+)], cytoplasmic (Gpd1, Q5DTS5); 1-Acyl-sn-glycerol-3-phosphate acyltransferase epsilon (Agpat5, Q9D1E8); 1-acyl-sn-glycerol-3-phosphate acyltransferase epsilon (Agpat5, Q8CGN6); Phosphatidate cytidylyltransferase 2 (Cds2, Q99L43); Phosphatidate cytidylyltransferase 2 (Cds2, Q6NSU1); CDP-diacylglycerol--glycerol-3-phosphate 3-phosphatidyltransferase, mitochondrial (Pgs1, Q8BHF7); CDP-diacylglycerol--glycerol-3-phosphate 3-phosphatidyltransferase, mitochondrial (Pgs1, Q8R4R7); Phosphatidylglycerophosphatase and protein-tyrosine phosphatase 1 (Ptpmt1, Q66GT5); Phosphatidylglycerophosphatase and protein-tyrosine phosphatase 1 (Ptpmt1, Q9D622); Glycerol-3-phosphate acyltransferase; Cardiolipin synthase

Genes in the diagram
Gpam, Crls1

Metabolites
CDP-DG(16:1(9Z)/18:2(9Z,12Z)); Coenzyme A; Cytidine monophosphate; Cytidine triphosphate; Dihydroxyacetone phosphate; Eicosadienoyl-CoA; Glycerol 3-phosphate; Hydrogen Ion; LysoPA(18:1(9Z)/0:0); NAD; NADH; Oleoyl-CoA; PA(18:1(9Z)/20:2(11Z,14Z)); PG(16:0/16:0); Phosphate; Pyrophosphate; Water